L-leucine degradation V (oxidative Stickland reaction) in [Clostridium] innocuum
Subsystem of Clostridium_innocuum_HFG2 (aitorres2/Analysis-of-Metabolic-Interactions-in-a-Synthetic-Consortium-Including-Butyrogenic-Gut-Microbes), a genome-scale metabolic model of [Clostridium] innocuum. It holds 3 reactions and 1 gene.

reaction | equation | compartment | EC | gene rule | PMID
L-Leucine:2-oxoglutarate aminotransferase | 2-Oxoglutarate + L-Leucine <=> L-Glutamate + 4MOP | cytosol | 2.6.1.42 | contig_4_52524_51496 | -
L-Valine:2-oxoglutarate aminotransferase | 2-Oxoglutarate + L-Valine <=> L-Glutamate + 3-Methyl-2-oxobutanoate | cytosol | 2.6.1.42 | contig_4_52524_51496 | -
L-Isoleucine:2-oxoglutarate aminotransferase | 2-Oxoglutarate + L-Isoleucine <=> L-Glutamate + 3MOP | cytosol | 2.6.1.42 | contig_4_52524_51496 | -